One subsystem of Model Exported from COBRA Toolbox (hongzhonglu/yeast_GEM_multi_omics_analysis), a genome-scale metabolic model of Saccharomyces cerevisiae S288C: 14 reactions and 12 genes.

1. thiosulfate:cyanide sulfurtranserase
   hydrogen cyanide + thiosulfate <=> 2 H+ + sulphite + thiocyanate  (cytoplasm)
   Genes: TUM1 or RDL1 or RDL2
   Note: added after new annotation (PR #142) | MetaNetX ID curated (PR #220) | model.S(606,3687) curated (PR #222)

2. hypotaurine:NAD+ oxidoreductase
   H2O + NAD + hypotaurine => H+ + NADH + taurine  (cytoplasm)

3. taurine dioxygenase
   2-oxoglutarate + oxygen + taurine => aminoacetaldehyde + CO2 + H+ + succinate + sulphite  (cytoplasm)
   Genes: JLP1

4. alkanesulfonate dioxygenase
   2-oxoglutarate + oxygen + alkanesulfonate <=> aminoacetaldehyde + CO2 + succinate + sulphite  (cytoplasm)
   Genes: JLP1
   Note: Sulfur volatiles curation (PR #296)

5. sulfite reductase (NADPH2)
   4 H+ + 3 NADPH + sulphite => 3 H2O + hydrogen sulfide + 3 NADP(+)  (cytoplasm)
   Genes: MET10 and MET5
   Note: model.S(601,786) curated (PR #222)

6. Hydrogen sulfide oxidation
   hydrogen sulfide + 2 oxygen => H+ + sulphate  (cytoplasm)
   Note: added after the Biolog update (PR #149); general sulfur metabolism_S Source

7. sulfate adenylyltransferase (ADP)
   ADP + H+ + sulphate => 5'-adenylyl sulfate + phosphate  (cytoplasm)
   Genes: APA1

8. adenylyl-sulfate kinase
   5'-adenylyl sulfate + ATP => 3'-phospho-5'-adenylyl sulfate + ADP + H+  (cytoplasm)
   Genes: MET14

9. phosphoadenylyl-sulfate reductase (thioredoxin)
   3'-phospho-5'-adenylyl sulfate + TRX1 => adenosine 3',5'-bismonophosphate + H+ + sulphite + TRX1 disulphide  (cytoplasm)
   Genes: (TRX2 and MET16) or (TRX1 and MET16)
   Note: model.S(601,680) curated (PR #222)

10. 3',5'-bisphosphate nucleotidase
   adenosine 3',5'-bismonophosphate + H2O => AMP + phosphate  (cytoplasm)
   Genes: MET22

11. 3-mercaptopyruvate sulfurtransferase
   TRX1 + 3-mercaptopyruvate <=> hydrogen sulfide + pyruvate + TRX1 disulphide  (cytoplasm)
   Genes: TUM1
   Note: Sulfur volatiles curation (PR #296)

12. trithionate thiosulfohydrolase
   H2O + trithionate <=> sulphate + thiosulfate  (cytoplasm)
   Note: Sulfur volatiles curation (PR #296)

13. FMNH2-dependent alkanesulfonate monooxygenase
   FMNH2 + oxygen + 2-hydroxyethane-1-sulfonate => FMN + glycolaldehyde + 2 H+ + H2O + sulphite  (cytoplasm)

14. L-cysteine:2-oxoglutarate aminotransferase
   2-oxoglutarate + L-cysteine <=> L-glutamate + 3-mercaptopyruvate  (cytoplasm)
   Note: Sulfur volatiles curation (PR #296)

Subsystem: Sulfur metabolism